One subsystem of AGORA2 Enterococcus faecalis B1851, a genome-scale metabolic model of Enterococcus faecalis B1851, version 2.01: 174 reactions and 180 genes (part 1 of 2).

1. 1,5-Diaminopentane (cadaverine) export
   1,5-Diaminopentane [cytosol] => 1,5-Diaminopentane [extracellular space]

2. 2-Oxobutanoate transport via proton symport, reversible
   2-Oxobutanoate [extracellular space] + proton [extracellular space] <=> 2-Oxobutanoate [cytosol] + proton [cytosol]

3. 4-aminobenzoic acid transport via proton symport
   4-Aminobenzoate [extracellular space] + proton [extracellular space] => 4-Aminobenzoate [cytosol] + proton [cytosol]

4. 5-Fluorouracil transport via Faciliated Diffusion
   5-Fluorouracil [extracellular space] <=> 5-Fluorouracil [cytosol]

5. Acetaldehyde Reversible Transport
   Acetaldehyde [extracellular space] <=> Acetaldehyde [cytosol]
   MetaNetX MNXR95212

6. N-acetylglucosamine transport via proton symport irreversible
   N-acetyl-D-glucosamine [extracellular space] + proton [extracellular space] => N-acetyl-D-glucosamine [cytosol] + proton [cytosol]

7. N-Acetyl-D-glucosamine transport via PEP:Pyr PTS, EC 2.7.1.69
   N-acetyl-D-glucosamine [extracellular space] + Phosphoenolpyruvate [cytosol] => N-acetyl-D-glucosamine 6-phosphate(2-) [cytosol] + Pyruvate [cytosol]
   Genes: SO5_RS08095 and (SO5_RS12035 or SO5_RS07245 or SO5_RS07250) and (SO5_RS07245 or SO5_RS12035 or SO5_RS07250) and unknown gene
   MetaNetX MNXR81468

8. Transport of Pyruvate Reversible via Proton Symport
   proton [extracellular space] + Pyruvate [extracellular space] <=> proton [cytosol] + Pyruvate [cytosol]

9. R acetoin diffusion
   (R)-Acetoin [extracellular space] <=> (R)-Acetoin [cytosol]

10. acetate transporter
   Acetate [extracellular space] <=> Acetate [cytosol]

11. adenine transport in via proton symport
   Adenine [extracellular space] + proton [extracellular space] => Adenine [cytosol] + proton [cytosol]

12. Adenosine Transport Cnt3
   Adenosine [extracellular space] + proton [extracellular space] <=> Adenosine [cytosol] + proton [cytosol]
   MetaNetX MNXR491

13. Adenosylcobalamin transport via ABC system
   Adenosylcobalamin [extracellular space] + ATP [cytosol] + Water [cytosol] => Adenosylcobalamin [cytosol] + ADP [cytosol] + proton [cytosol] + hydrogenphosphate [cytosol]
   Genes: 1157381.3.1580_56.peg
   MetaNetX MNXR79875

14. L-alanyl-L-aspartate transport via ABC system
   L-alanyl-L-aspartate [extracellular space] + ATP [cytosol] + Water [cytosol] => ADP [cytosol] + L-alanyl-L-aspartate [cytosol] + proton [cytosol] + hydrogenphosphate [cytosol]
   Genes: (SO5_RS19625 or SO5_RS09025) or (SO5_RS19615 or SO5_RS09015) or (SO5_RS19630 or SO5_RS09020) or (SO5_RS04505 or SO5_RS19610 or SO5_RS08545 or SO5_RS12025 or SO5_RS09830 or SO5_RS09000 or SO5_RS13335 or SO5_RS19495 or SO5_RS17350 or SO5_RS19300 or SO5_RS05635)
   MetaNetX MNXR66728

15. L-alanyl-L-glutamine transport via ABC system
   L-alanyl-L-glutamine [extracellular space] + ATP [cytosol] + Water [cytosol] => ADP [cytosol] + L-alanyl-L-glutamine [cytosol] + proton [cytosol] + hydrogenphosphate [cytosol]
   Genes: (SO5_RS09025 or SO5_RS19625) or (SO5_RS09015 or SO5_RS19615) or (SO5_RS19630 or SO5_RS09020) or (SO5_RS19495 or SO5_RS13335 or SO5_RS17350 or SO5_RS19300 or SO5_RS05635 or SO5_RS09830 or SO5_RS09000 or SO5_RS04505 or SO5_RS19610 or SO5_RS12025 or SO5_RS08545)
   MetaNetX MNXR66733

16. L-alanyl-L-glutamate transport via ABC system
   L-alanyl-L-glutamate [extracellular space] + ATP [cytosol] + Water [cytosol] => ADP [cytosol] + L-alanyl-L-glutamate [cytosol] + proton [cytosol] + hydrogenphosphate [cytosol]
   Genes: (SO5_RS09025 or SO5_RS19625) or (SO5_RS09015 or SO5_RS19615) or (SO5_RS19630 or SO5_RS09020) or (SO5_RS05635 or SO5_RS19300 or SO5_RS17350 or SO5_RS19495 or SO5_RS13335 or SO5_RS09000 or SO5_RS09830 or SO5_RS08545 or SO5_RS12025 or SO5_RS19610 or SO5_RS04505)
   MetaNetX MNXR27782

17. L-alanylglycine transport via ABC system
   L-alanylglycine [extracellular space] + ATP [cytosol] + Water [cytosol] => ADP [cytosol] + L-alanylglycine [cytosol] + proton [cytosol] + hydrogenphosphate [cytosol]
   Genes: (SO5_RS19625 or SO5_RS09025) or (SO5_RS19615 or SO5_RS09015) or (SO5_RS09020 or SO5_RS19630) or (SO5_RS19300 or SO5_RS17350 or SO5_RS19495 or SO5_RS13335 or SO5_RS05635 or SO5_RS04505 or SO5_RS19610 or SO5_RS12025 or SO5_RS08545 or SO5_RS09830 or SO5_RS09000)
   MetaNetX MNXR66734

18. L-alanyl-L-histidine transport via ABC system
   L-alanyl-L-histidine [extracellular space] + ATP [cytosol] + Water [cytosol] => ADP [cytosol] + L-alanyl-L-histidine [cytosol] + proton [cytosol] + hydrogenphosphate [cytosol]
   Genes: (SO5_RS19625 or SO5_RS09025) or (SO5_RS09015 or SO5_RS19615) or (SO5_RS19630 or SO5_RS09020) or (SO5_RS08545 or SO5_RS12025 or SO5_RS19610 or SO5_RS04505 or SO5_RS09000 or SO5_RS09830 or SO5_RS05635 or SO5_RS17350 or SO5_RS19300 or SO5_RS19495 or SO5_RS13335)
   MetaNetX MNXR66735

19. L-alanyl-L-leucine transport via ABC system
   L-alanyl-L-leucine [extracellular space] + ATP [cytosol] + Water [cytosol] => ADP [cytosol] + L-alanyl-L-leucine [cytosol] + proton [cytosol] + hydrogenphosphate [cytosol]
   Genes: (SO5_RS19625 or SO5_RS09025) or (SO5_RS19615 or SO5_RS09015) or (SO5_RS09020 or SO5_RS19630) or (SO5_RS08545 or SO5_RS12025 or SO5_RS19610 or SO5_RS04505 or SO5_RS09000 or SO5_RS09830 or SO5_RS05635 or SO5_RS19300 or SO5_RS17350 or SO5_RS19495 or SO5_RS13335)
   MetaNetX MNXR66736

20. Transport of Alanine via Pat4
   L-alanine [extracellular space] <=> L-alanine [cytosol]
   Genes: 1157381.3.1068.peg

21. L-alanyl-L-threonine transport via ABC system
   L-alanyl-L-threonine [extracellular space] + ATP [cytosol] + Water [cytosol] => ADP [cytosol] + L-alanyl-L-threonine [cytosol] + proton [cytosol] + hydrogenphosphate [cytosol]
   Genes: (SO5_RS19625 or SO5_RS09025) or (SO5_RS09015 or SO5_RS19615) or (SO5_RS19630 or SO5_RS09020) or (SO5_RS09000 or SO5_RS09830 or SO5_RS12025 or SO5_RS08545 or SO5_RS19610 or SO5_RS04505 or SO5_RS05635 or SO5_RS19300 or SO5_RS17350 or SO5_RS13335 or SO5_RS19495)
   MetaNetX MNXR79909

22. Allatoin transport in via proton symport
   Allantoin [extracellular space] + proton [extracellular space] <=> Allantoin [cytosol] + proton [cytosol]
   Genes: SO5_RS20370 or SO5_RS19100
   MetaNetX MNXR81660

23. arbutin transport via PEP:Pyr PTS
   Arbutin [extracellular space] + Phosphoenolpyruvate [cytosol] => Arbutin 6-phosphate [cytosol] + Pyruvate [cytosol]
   Genes: (SO5_RS12465 or SO5_RS16770 or SO5_RS05905) and unknown gene and SO5_RS08095 and (SO5_RS16770 or SO5_RS05905 or SO5_RS12465) and (SO5_RS16770 or SO5_RS05905 or SO5_RS12465)
   MetaNetX MNXR27756

24. L-arabinose transport via ABC system, EC 3.6.3.17
   L-arabinose [extracellular space] + ATP [cytosol] + Water [cytosol] => ADP [cytosol] + L-arabinose [cytosol] + proton [cytosol] + hydrogenphosphate [cytosol]
   Genes: (SO5_RS15400 and SO5_RS15395 and SO5_RS15405) or SO5_RS09155
   MetaNetX MNXR774

25. L-arginine transport via ABC system, EC 3.6.3.21
   L-arginine [extracellular space] + ATP [cytosol] + Water [cytosol] => ADP [cytosol] + L-arginine [cytosol] + proton [cytosol] + hydrogenphosphate [cytosol]
   Genes: 1157381.3.238_30.peg or 1157381.3.868_30.peg
   MetaNetX MNXR785

26. Y+Lat2 Utilized Transport
   L-arginine [extracellular space] + Ornithine [cytosol] <=> L-arginine [cytosol] + Ornithine [extracellular space]
   Genes: 1157381.3.148.peg
   MetaNetX MNXR30738

27. L arginine transport in via proton symport
   L-arginine [extracellular space] + proton [extracellular space] => L-arginine [cytosol] + proton [cytosol]
   MetaNetX MNXR786

28. arsenobetaine transport in via ABC system
   Arsenobetaine [extracellular space] + ATP [cytosol] + Water [cytosol] => ADP [cytosol] + Arsenobetaine [cytosol] + proton [cytosol] + hydrogenphosphate [cytosol]
   Genes: SO5_RS16965 and SO5_RS16960 and SO5_RS16965
   MetaNetX MNXR79898

29. L-asparagine reversible transport via proton symport
   L-asparagine [extracellular space] + proton [extracellular space] <=> L-asparagine [cytosol] + proton [cytosol]
   MetaNetX MNXR849

30. L-aspartate reversible transport via proton symport
   L-aspartate [extracellular space] + proton [extracellular space] <=> L-aspartate [cytosol] + proton [cytosol]
   MetaNetX MNXR873

31. Calcium transport via proton antiport, irreversible
   calcium(2+) [extracellular space] + proton [cytosol] => calcium(2+) [cytosol] + proton [extracellular space]
   MetaNetX MNXR1036

32. Cob(1)alamin transport via ABC system, EC 3.6.3.33
   ATP [cytosol] + Cob(I)alamin [extracellular space] + Water [cytosol] => ADP [cytosol] + Cob(I)alamin [cytosol] + proton [cytosol] + hydrogenphosphate [cytosol]
   Genes: SO5_RS12615 and SO5_RS12610 and SO5_RS12620 and unknown gene
   MetaNetX MNXR81871

33. Cob(II)alamin transport via ABC system
   ATP [cytosol] + Cob(II)alamin [extracellular space] + Water [cytosol] => ADP [cytosol] + Cob(II)alamin [cytosol] + proton [cytosol] + hydrogenphosphate [cytosol]
   Genes: SO5_RS12615 and SO5_RS12610 and SO5_RS12620
   MetaNetX MNXR79901

34. cadmium transport out via ABC system, EC 3.6.3.3, 3.6.3.46
   ATP [cytosol] + Cadmium [cytosol] + Water [cytosol] => ADP [cytosol] + Cadmium [extracellular space] + proton [cytosol] + hydrogenphosphate [cytosol]
   Genes: SO5_RS08845 or SO5_RS08320 or SO5_RS11480 or SO5_RS16890
   MetaNetX MNXR19981

35. cellobiose transport via PEPPyr PTS
   cellobiose [extracellular space] + Phosphoenolpyruvate [cytosol] => 6-Phospho-beta-D-glucosyl-(1,4)-D-glucose [cytosol] + Pyruvate [cytosol]
   Genes: ((SO5_RS08670 or SO5_RS15570 or SO5_RS10305 or SO5_RS09545 or SO5_RS13610 or SO5_RS09515 or SO5_RS06010 or SO5_RS12095) and SO5_RS09540) or (SO5_RS13230 or SO5_RS09535 or SO5_RS10300 or SO5_RS09510)
   MetaNetX MNXR66727

36. L-cysteinylglycine transport via ABC system
   ATP [cytosol] + L-cysteinylglycine [extracellular space] + Water [cytosol] => ADP [cytosol] + L-cysteinylglycine [cytosol] + proton [cytosol] + hydrogenphosphate [cytosol]
   Genes: (SO5_RS19625 or SO5_RS09025) or (SO5_RS09015 or SO5_RS19615) or (SO5_RS19630 or SO5_RS09020) or (SO5_RS05635 or SO5_RS17350 or SO5_RS19300 or SO5_RS19495 or SO5_RS13335 or SO5_RS08545 or SO5_RS12025 or SO5_RS04505 or SO5_RS19610 or SO5_RS09000 or SO5_RS09830)
   MetaNetX MNXR1130

37. choline transport via ABC system
   ATP [cytosol] + Choline [extracellular space] + Water [cytosol] => ADP [cytosol] + Choline [cytosol] + proton [cytosol] + hydrogenphosphate [cytosol]
   Genes: SO5_RS08810 and SO5_RS08805 and SO5_RS08795 and SO5_RS08800
   MetaNetX MNXR1145

38. Choline ABC transport
   ATP [cytosol] + Choline sulfate [extracellular space] + Water [cytosol] => ADP [cytosol] + Choline sulfate [cytosol] + proton [cytosol] + hydrogenphosphate [cytosol]
   Genes: SO5_RS08805 and SO5_RS08795 and SO5_RS08800 and SO5_RS08810
   MetaNetX MNXR1157

39. citrate transport in via proton symport
   Citrate [extracellular space] + proton [extracellular space] => Citrate [cytosol] + proton [cytosol]

40. CO2 Transporter via Diffusion
   Carbon dioxide [extracellular space] <=> Carbon dioxide [cytosol]
   MetaNetX MNXR96810

41. cobalt transport in/out via permease (no H+)
   Co2+ [cytosol] <=> Co2+ [extracellular space]
   Genes: SO5_RS09385
   MetaNetX MNXR82021

42. L-carnitine transport via ABC system
   ATP [cytosol] + L-Carnitine [extracellular space] + Water [cytosol] => ADP [cytosol] + L-Carnitine [cytosol] + proton [cytosol] + hydrogenphosphate [cytosol]
   Genes: SO5_RS08795 and SO5_RS08805 and SO5_RS08800 and SO5_RS08810
   MetaNetX MNXR93923

43. cytosine transport in via proton symport
   cytosine [extracellular space] + proton [extracellular space] => cytosine [cytosol] + proton [cytosol]
   Genes: SO5_RS20370

44. Crotono-betaine ABC transport
   ATP [cytosol] + crotonobetaine [extracellular space] + Water [cytosol] => ADP [cytosol] + crotonobetaine [cytosol] + proton [cytosol] + hydrogenphosphate [cytosol]
   Genes: SO5_RS16965 and SO5_RS16960 and SO5_RS16965
   MetaNetX MNXR1315

45. L-cysteine reversible transport via proton symport
   L-cysteine [extracellular space] + proton [extracellular space] <=> L-cysteine [cytosol] + proton [cytosol]

46. Gemcitabine (2,2-difluorodeoxycytidine) Purine nucleoside ABC transporter
   ATP [cytosol] + Gemcitabine [extracellular space] + Water [cytosol] => ADP [cytosol] + Gemcitabine [cytosol] + proton [cytosol] + hydrogenphosphate [cytosol]
   Genes: 1157381.3.175_22.peg or 1157381.3.176_22.peg or 1157381.3.177_23.peg or 1157381.3.178_24.peg or 1157381.3.179_25.peg

47. 2,2-Difluorodeoxyuridine export
   2,2-Difluorodeoxyuridine [cytosol] => 2,2-Difluorodeoxyuridine [extracellular space]
   Genes: 1157381.3.175_22.peg or 1157381.3.176_22.peg or 1157381.3.177_23.peg or 1157381.3.178_24.peg or 1157381.3.179_25.peg

48. L-Dopa/Dopamine antiport
   L-dopa [extracellular space] + Dopamine [cytosol] <=> L-dopa [cytosol] + Dopamine [extracellular space]
   Genes: 1157381.3.621.peg

49. L-Dopa/Dopamine antiport via Na+ and proton
   L-dopa [extracellular space] + Dopamine [cytosol] + proton [cytosol] + Sodium [extracellular space] <=> L-dopa [cytosol] + Dopamine [extracellular space] + proton [extracellular space] + Sodium [cytosol]
   Genes: 1157381.3.622.peg

50. Deoxyribose transport via ABC system
   ATP [cytosol] + 2-deoxy-D-ribose [extracellular space] + Water [cytosol] => ADP [cytosol] + 2-deoxy-D-ribose [cytosol] + proton [cytosol] + hydrogenphosphate [cytosol]
   Genes: unknown genes and SO5_RS18915 and unknown gene
   MetaNetX MNXR53371

51. Ethanolamine transport in via proton symport
   Ethanolamine [extracellular space] + proton [extracellular space] => Ethanolamine [cytosol] + proton [cytosol]
   Genes: SO5_RS12520
   MetaNetX MNXR1925

52. ethanol reversible transport via proton symport
   Ethanol [extracellular space] + proton [extracellular space] <=> Ethanol [cytosol] + proton [cytosol]

53. 5-fluorocytosine transport via Faciliated Diffusion
   5-Fluorocytosine [extracellular space] <=> 5-Fluorocytosine [cytosol]

54. iron (II) transport via ABC system
   ATP [cytosol] + Fe2+ [extracellular space] + Water [cytosol] => ADP [cytosol] + Fe2+ [cytosol] + proton [cytosol] + hydrogenphosphate [cytosol]
   Genes: SO5_RS06890
   MetaNetX MNXR2211

55. iron (III) transport via ABC system, EC 3.6.3.30
   ATP [cytosol] + Fe3+ [extracellular space] + Water [cytosol] => ADP [cytosol] + Fe3+ [cytosol] + proton [cytosol] + hydrogenphosphate [cytosol]
   MetaNetX MNXR2227

56. Ferrichrome transport via ABC module
   ATP [cytosol] + Ferrichrome [extracellular space] + Water [cytosol] => ADP [cytosol] + Ferrichrome [cytosol] + proton [cytosol] + hydrogenphosphate [cytosol]
   Genes: ((SO5_RS19515 or SO5_RS19510) and SO5_RS19500 and SO5_RS19505) or (unknown gene and SO5_RS04900 and unknown genes
   MetaNetX MNXR2233

57. Folate Transport by ABCa11
   ATP [cytosol] + Folate [cytosol] + Water [cytosol] => ADP [cytosol] + Folate [extracellular space] + proton [cytosol] + hydrogenphosphate [cytosol]
   Genes: 1157381.3.913_25.peg

58. Folate secretion
   Folate [cytosol] => Folate [extracellular space]

59. formate transport in via proton symport
   Formate [extracellular space] + proton [extracellular space] <=> Formate [cytosol] + proton [cytosol]
   Genes: SO5_RS19440 or SO5_RS11410
   MetaNetX MNXR2278

60. D-fructose transport via PEP:Pyr PTS
   D-Fructose [extracellular space] + Phosphoenolpyruvate [cytosol] => D-Fructose 1-phosphate [cytosol] + Pyruvate [cytosol]
   Genes: SO5_RS08125 and SO5_RS08095 and SO5_RS08125 and SO5_RS08125 and unknown gene
   MetaNetX MNXR82881

61. Transport of D-Fructose via Uniport
   D-Fructose [extracellular space] <=> D-Fructose [cytosol]
   MetaNetX MNXR99663

62. Galactitol transport via PEP:Pyr PTS
   galactitol [extracellular space] + Phosphoenolpyruvate [cytosol] => Galactitol 1-phosphate [cytosol] + Pyruvate [cytosol]
   Genes: unknown genes and SO5_RS08095
   MetaNetX MNXR2532

63. D-galactose transport via ABC system, EC 3.6.3.17
   ATP [cytosol] + D-Galactose [extracellular space] + Water [cytosol] => ADP [cytosol] + D-Galactose [cytosol] + proton [cytosol] + hydrogenphosphate [cytosol]
   MetaNetX MNXR50923

64. Galactose Transport (Uniport)
   D-Galactose [extracellular space] <=> D-Galactose [cytosol]
   MetaNetX MNXR100025

65. D-glucosamine transport via PEP:Pyr PTS
   D-Glucosamine [extracellular space] + Phosphoenolpyruvate [cytosol] => D-Glucosamine 6-phosphate [cytosol] + Pyruvate [cytosol]
   Genes: unknown gene and SO5_RS08095
   MetaNetX MNXR2545

66. gbbtn[c] ABC transport
   ATP [cytosol] + gamma-butyrobetaine [extracellular space] + Water [cytosol] => ADP [cytosol] + gamma-butyrobetaine [cytosol] + proton [cytosol] + hydrogenphosphate [cytosol]
   Genes: SO5_RS16965 and SO5_RS16960 and SO5_RS16965
   MetaNetX MNXR93926

67. D-gluconate transport via proton symport, reversible
   D-gluconate [extracellular space] + proton [extracellular space] <=> D-gluconate [cytosol] + proton [cytosol]
   MetaNetX MNXR2667

68. D-glucose transport via ABC system, EC 3.6.3.17
   ATP [cytosol] + D-glucose [extracellular space] + Water [cytosol] => ADP [cytosol] + D-glucose [cytosol] + proton [cytosol] + hydrogenphosphate [cytosol]
   Genes: (SO5_RS15395 and SO5_RS15400 and SO5_RS15405) or SO5_RS09155
   MetaNetX MNXR93922

69. D-glucose transport via PEP:Pyr PTS
   D-glucose [extracellular space] + Phosphoenolpyruvate [cytosol] => D-Glucose 6-phosphate [cytosol] + Pyruvate [cytosol]
   Genes: (SO5_RS16175 and unknown genes or (SO5_RS08095 and unknown genes and SO5_RS16175 and unknown gene) or ((SO5_RS04340 or SO5_RS09250) and (SO5_RS04340 or SO5_RS09250))
   MetaNetX MNXR93928

70. L-glutamine transport via ABC system, EC 3.6.3.21
   ATP [cytosol] + L-glutamine [extracellular space] + Water [cytosol] => ADP [cytosol] + L-glutamine [cytosol] + proton [cytosol] + hydrogenphosphate [cytosol]
   Genes: 1157381.3.1614_24.peg
   MetaNetX MNXR2704

71. L-glutamate transport via proton symport, reversible
   L-glutamate [extracellular space] + proton [extracellular space] <=> L-glutamate [cytosol] + proton [cytosol]
   Genes: SO5_RS06465
   MetaNetX MNXR31615

72. Glycyl-L-asparagine transport via ABC system
   ATP [cytosol] + Glycyl-L-asparagine [extracellular space] + Water [cytosol] => ADP [cytosol] + Glycyl-L-asparagine [cytosol] + proton [cytosol] + hydrogenphosphate [cytosol]
   Genes: (SO5_RS19625 or SO5_RS09025) or (SO5_RS19615 or SO5_RS09015) or (SO5_RS09020 or SO5_RS19630) or (SO5_RS09830 or SO5_RS09000 or SO5_RS19610 or SO5_RS04505 or SO5_RS08545 or SO5_RS12025 or SO5_RS17350 or SO5_RS19300 or SO5_RS19495 or SO5_RS13335 or SO5_RS05635)
   MetaNetX MNXR66738

73. Glycyl-L-aspartate transport via ABC system
   ATP [cytosol] + Glycyl-L-aspartate [extracellular space] + Water [cytosol] => ADP [cytosol] + Glycyl-L-aspartate [cytosol] + proton [cytosol] + hydrogenphosphate [cytosol]
   Genes: (SO5_RS19625 or SO5_RS09025) or (SO5_RS09015 or SO5_RS19615) or (SO5_RS09020 or SO5_RS19630) or (SO5_RS09830 or SO5_RS09000 or SO5_RS04505 or SO5_RS19610 or SO5_RS08545 or SO5_RS12025 or SO5_RS17350 or SO5_RS19300 or SO5_RS19495 or SO5_RS13335 or SO5_RS05635)
   MetaNetX MNXR66732

74. Glycine betaine transport via ABC system
   ATP [cytosol] + glycine betaine [extracellular space] + Water [cytosol] => ADP [cytosol] + glycine betaine [cytosol] + proton [cytosol] + hydrogenphosphate [cytosol]
   Genes: (SO5_RS16960 and SO5_RS16965 and SO5_RS16965) or SO5_RS07915 or SO5_RS07920 or SO5_RS16960
   MetaNetX MNXR2744

75. Gly-Cys ABC transporter
   ATP [cytosol] + Gly-Cys [extracellular space] + Water [cytosol] => ADP [cytosol] + Gly-Cys [cytosol] + proton [cytosol] + hydrogenphosphate [cytosol]
   Genes: (SO5_RS09025 or SO5_RS19625) or (SO5_RS19615 or SO5_RS09015) or (SO5_RS19630 or SO5_RS09020) or (SO5_RS05635 or SO5_RS17350 or SO5_RS19300 or SO5_RS13335 or SO5_RS19495 or SO5_RS12025 or SO5_RS08545 or SO5_RS19610 or SO5_RS04505 or SO5_RS09000 or SO5_RS09830)
   MetaNetX MNXR29608

76. Glycerol Transport via Channel
   Glycerol [cytosol] <=> Glycerol [extracellular space]
   Genes: SO5_RS13965 or SO5_RS13500
   MetaNetX MNXR100343

77. Glycyl-L-glutamine transport via ABC system
   ATP [cytosol] + Glycyl-L-glutamine [extracellular space] + Water [cytosol] => ADP [cytosol] + Glycyl-L-glutamine [cytosol] + proton [cytosol] + hydrogenphosphate [cytosol]
   Genes: (SO5_RS19625 or SO5_RS09025) or (SO5_RS19615 or SO5_RS09015) or (SO5_RS19630 or SO5_RS09020) or (SO5_RS05635 or SO5_RS17350 or SO5_RS19300 or SO5_RS19495 or SO5_RS13335 or SO5_RS12025 or SO5_RS08545 or SO5_RS19610 or SO5_RS04505 or SO5_RS09000 or SO5_RS09830)
   MetaNetX MNXR66739

78. Glycyl-L-glutamate transport via ABC system
   ATP [cytosol] + Glycyl-L-glutamate [extracellular space] + Water [cytosol] => ADP [cytosol] + Glycyl-L-glutamate [cytosol] + proton [cytosol] + hydrogenphosphate [cytosol]
   Genes: (SO5_RS19625 or SO5_RS09025) or (SO5_RS19615 or SO5_RS09015) or (SO5_RS19630 or SO5_RS09020) or (SO5_RS05635 or SO5_RS19495 or SO5_RS13335 or SO5_RS17350 or SO5_RS19300 or SO5_RS09000 or SO5_RS09830 or SO5_RS08545 or SO5_RS12025 or SO5_RS19610 or SO5_RS04505)
   MetaNetX MNXR66729

79. Transport of Glycylleucine by the Apical Pept1 Amino Acid Transporters
   Glycylleucine [extracellular space] + proton [extracellular space] => Glycylleucine [cytosol] + proton [cytosol]
   Genes: (SO5_RS09025 or SO5_RS19625) or (SO5_RS19615 or SO5_RS09015) or (SO5_RS19630 or SO5_RS09020) or (SO5_RS05635 or SO5_RS13335 or SO5_RS19495 or SO5_RS19300 or SO5_RS17350 or SO5_RS09000 or SO5_RS09830 or SO5_RS08545 or SO5_RS12025 or SO5_RS19610 or SO5_RS04505)
   MetaNetX MNXR100350

80. Glycyl-L-methionine transport via ABC system
   ATP [cytosol] + Glycyl-L-methionine [extracellular space] + Water [cytosol] => ADP [cytosol] + Glycyl-L-methionine [cytosol] + proton [cytosol] + hydrogenphosphate [cytosol]
   Genes: (SO5_RS09025 or SO5_RS19625) or (SO5_RS19615 or SO5_RS09015) or (SO5_RS19630 or SO5_RS09020) or (SO5_RS09000 or SO5_RS09830 or SO5_RS12025 or SO5_RS08545 or SO5_RS04505 or SO5_RS19610 or SO5_RS05635 or SO5_RS13335 or SO5_RS19495 or SO5_RS19300 or SO5_RS17350)
   MetaNetX MNXR66730

Subsystem: Transport, extracellular